Oxidative Phosphorylation in an organism that the file does not name
Subsystem of Published model iRC1080, a genome-scale metabolic model of an organism that the file does not name. It holds 5 reactions and 32 genes.
The model file names no subsystems; reactions are grouped by the subsystem or pathway that their identifiers have in BiGG, VMH, KEGG or MetaCyc, so a group may be only a fragment of its pathway.

1. Cytochrome c peroxidase, mitochondrial
   2 Ferrocytochrome c + Hydrogen peroxide => 2 Ferricytochrome c + 2 H2O  (mitochondria)
   Genes: (CRv4_Au5.s2.g9589.t1 [CRv4_Au5_DOT_s2_DOT_g9589_DOT_t1] and CRv4_Au5.s12.g3518.t1 [CRv4_Au5_DOT_s12_DOT_g3518_DOT_t1]) or (CRv4_Au5.s2.g9589.t1 [CRv4_Au5_DOT_s2_DOT_g9589_DOT_t1] and CRv4_Au5.s15.g5828.t1 [CRv4_Au5_DOT_s15_DOT_g5828_DOT_t1])

2. cytochrome c oxidase Complex IV
   4 Ferrocytochrome c [mitochondria] + 8 H+ [mitochondria] + O2 [mitochondria] => 4 Ferricytochrome c [mitochondria] + 2 H2O [mitochondria] + 4 H+ [cytosol]
   Genes: (CRv4_Au5.s3.g10243.t1 [CRv4_Au5_DOT_s3_DOT_g10243_DOT_t1] and CRv4_Au5.s1.g1958.t1 [CRv4_Au5_DOT_s1_DOT_g1958_DOT_t1] and CRv4_Au5.s4.g11710.t1 [CRv4_Au5_DOT_s4_DOT_g11710_DOT_t1] and CRv4_Au5.s6.g13482.t1 [CRv4_Au5_DOT_s6_DOT_g13482_DOT_t1] and CRv4_Au5.s12.g3518.t1 [CRv4_Au5_DOT_s12_DOT_g3518_DOT_t1]) or (CRv4_Au5.s3.g10243.t1 [CRv4_Au5_DOT_s3_DOT_g10243_DOT_t1] and CRv4_Au5.s1.g1958.t1 [CRv4_Au5_DOT_s1_DOT_g1958_DOT_t1] and CRv4_Au5.s4.g11710.t1 [CRv4_Au5_DOT_s4_DOT_g11710_DOT_t1] and CRv4_Au5.s6.g13482.t1 [CRv4_Au5_DOT_s6_DOT_g13482_DOT_t1] and CRv4_Au5.s15.g5828.t1 [CRv4_Au5_DOT_s15_DOT_g5828_DOT_t1])

3. Inorganic diphosphatase, EC 3.6.1.1
   H2O + Diphosphate => 2 Phosphate  (chloroplast)
   Genes: CRv4_Au5.s10.g135.t1 [CRv4_Au5_DOT_s10_DOT_g135_DOT_t1] or CRv4_Au5.s2.g9250.t1 [CRv4_Au5_DOT_s2_DOT_g9250_DOT_t1] or CRv4_Au5.s2.g9408.t1 [CRv4_Au5_DOT_s2_DOT_g9408_DOT_t1]

4. inorganic pyrophosphatase, EC 3.6.1.1
   H2O + Diphosphate => 2 Phosphate  (mitochondria)
   Genes: CRv4_Au5.s10.g135.t1 [CRv4_Au5_DOT_s10_DOT_g135_DOT_t1] or CRv4_Au5.s2.g9250.t1 [CRv4_Au5_DOT_s2_DOT_g9250_DOT_t1] or CRv4_Au5.s2.g9408.t1 [CRv4_Au5_DOT_s2_DOT_g9408_DOT_t1]

5. NADH:ubiquinone oxidoreductase Complex I
   H+ + Nicotinamide adenine dinucleotide - reduced + Ubiquinone => Nicotinamide adenine dinucleotide + Ubiquinol  (mitochondria)
   Genes: CRv4_Au5.s33.g11431.t1 [CRv4_Au5_DOT_s33_DOT_g11431_DOT_t1] or CRv4_Au5.s5.g11988.t1 [CRv4_Au5_DOT_s5_DOT_g11988_DOT_t1] or (CRv4_Au5.s12.g2920.t1 [CRv4_Au5_DOT_s12_DOT_g2920_DOT_t1] and CRv4_Au5.s2.g9603.t1 [CRv4_Au5_DOT_s2_DOT_g9603_DOT_t1] and CRv4_Au5.s22.g9803.t1 [CRv4_Au5_DOT_s22_DOT_g9803_DOT_t1] and CRv4_Au5.s6.g12740.t1 [CRv4_Au5_DOT_s6_DOT_g12740_DOT_t1] and CRv4_Au5.s8.g15041.t1 [CRv4_Au5_DOT_s8_DOT_g15041_DOT_t1] and CRv4_Au5.s10.g647.t1 [CRv4_Au5_DOT_s10_DOT_g647_DOT_t1] and CRv4_Au5.s10.g104.t1 [CRv4_Au5_DOT_s10_DOT_g104_DOT_t1] and CRv4_Au5.s12.g3008.t1 [CRv4_Au5_DOT_s12_DOT_g3008_DOT_t1] and CRv4_Au5.s7.g13986.t1 [CRv4_Au5_DOT_s7_DOT_g13986_DOT_t1] and CRv4_Au5.s7.g14116.t1 [CRv4_Au5_DOT_s7_DOT_g14116_DOT_t1] and CRv4_Au5.s10.g337.t1 [CRv4_Au5_DOT_s10_DOT_g337_DOT_t1] and CRv4_Au5.s13.g4441.t1 [CRv4_Au5_DOT_s13_DOT_g4441_DOT_t1] and CRv4_Au5.s12.g4170.t1 [CRv4_Au5_DOT_s12_DOT_g4170_DOT_t1] and CRv4_Au5.s16.g6352.t1 [CRv4_Au5_DOT_s16_DOT_g6352_DOT_t1] and CRv4_Au5.s13.g5015.t1 [CRv4_Au5_DOT_s13_DOT_g5015_DOT_t1] and CRv4_Au5.s12.g3782.t1 [CRv4_Au5_DOT_s12_DOT_g3782_DOT_t1] and CRv4_Au5.s1.g2188.t1 [CRv4_Au5_DOT_s1_DOT_g2188_DOT_t1] and CRv4_Au5.s12.g3297.t1 [CRv4_Au5_DOT_s12_DOT_g3297_DOT_t1] and (CRv4_Au5.s6.g13274.t1 [CRv4_Au5_DOT_s6_DOT_g13274_DOT_t1] or CRv4_Au5.s9.g15788.t1 [CRv4_Au5_DOT_s9_DOT_g15788_DOT_t1]))

Genes: CRv4_Au5.s2.g9589.t1, CRv4_Au5.s12.g3518.t1, CRv4_Au5.s15.g5828.t1, CRv4_Au5.s3.g10243.t1, CRv4_Au5.s1.g1958.t1, CRv4_Au5.s4.g11710.t1, CRv4_Au5.s6.g13482.t1, CRv4_Au5.s10.g135.t1, CRv4_Au5.s2.g9250.t1, CRv4_Au5.s2.g9408.t1, CRv4_Au5.s33.g11431.t1, CRv4_Au5.s5.g11988.t1, CRv4_Au5.s12.g2920.t1, CRv4_Au5.s2.g9603.t1, CRv4_Au5.s22.g9803.t1, CRv4_Au5.s6.g12740.t1, CRv4_Au5.s8.g15041.t1, CRv4_Au5.s10.g647.t1, CRv4_Au5.s10.g104.t1, CRv4_Au5.s12.g3008.t1, CRv4_Au5.s7.g13986.t1, CRv4_Au5.s7.g14116.t1, CRv4_Au5.s10.g337.t1, CRv4_Au5.s13.g4441.t1, CRv4_Au5.s12.g4170.t1, CRv4_Au5.s16.g6352.t1, CRv4_Au5.s13.g5015.t1, CRv4_Au5.s12.g3782.t1, CRv4_Au5.s1.g2188.t1, CRv4_Au5.s12.g3297.t1, CRv4_Au5.s6.g13274.t1, CRv4_Au5.s9.g15788.t1